beta-Alanine metabolism in Halomonas huangheensis
Subsystem of KBase model GCF_001431725.1, a genome-scale metabolic model of Halomonas huangheensis. It holds 5 reactions and 21 genes.
The model file names no subsystems; reactions are grouped by the subsystem or pathway that their identifiers have in BiGG, VMH, KEGG or MetaCyc, so a group may be only a fragment of its pathway.

1. 3-Oxopropanoate:NAD+ oxidoreductase (decarboxylating, CoA-acetylating), EC 1.2.1.18, 1.2.1.27
   NAD + CoA + 3-Oxopropanoate <-> NADH + CO2 + Acetyl-CoA  (cytosol)
   Genes: AR456_RS03805 and AR456_RS19560

2. L-Alanine:3-oxopropanoate aminotransferase, EC 2.6.1.18
   L-Alanine + 3-Oxopropanoate <-> Pyruvate + beta-Alanine  (cytosol)
   Genes: AR456_RS19555 and AR456_RS17065 and AR456_RS06395 and AR456_RS12115

3. 3-aminopropanal:NAD+ oxidoreductase, EC 1.2.1.-, 1.2.1.19, 1.2.1.3
   NADH + 2 H+ + beta-Alanine <-> H2O + NAD + 3-Aminopropanal  (cytosol)
   Genes: AR456_RS09905 and AR456_RS16045 and AR456_RS12545 and AR456_RS03905 and AR456_RS06875 and AR456_RS15230 and AR456_RS12110 and AR456_RS06385 and AR456_RS02115

4. (R)-Pantoate:beta-alanine ligase (AMP-forming), EC 6.3.2.1
   ATP + beta-Alanine + Pantoate -> PPi + AMP + 2 H+ + PAN  (cytosol)
   Genes: AR456_RS19240

5. 3-Hydroxypropionyl-CoA hydro-lyase, EC 4.2.1.116, 4.2.1.17
   3-Hydroxypropanoyl-CoA <-> H2O + Acrylyl-CoA  (cytosol)
   Genes: AR456_RS05670 and AR456_RS15925 and AR456_RS00460 and AR456_RS03640 and AR456_RS01970